AGORA2 Bacteroides sp 9 1 42FAA: Starch and sucrose metabolism
Organism: Bacteroides sp 9 1 42FAA
15 reactions and 18 genes.

- Maltose + maltotriose => D-glucose + Maltotetraose in the cytosol. Amylomaltase (maltotriose) (EC 2.4.1.25), encoded by 457395.6.peg.3173. MetaNetX MNXR94163.
- H2O + alpha-Methyl-D-glucoside <=> D-glucose + methanol in the cytosol. beta-glucosidase (methyl-alpha-D-glucoside) (EC 3.2.1.21), encoded by 457395.6.peg.3511 or 457395.6.peg.619. MetaNetX MNXR94312.
- H2O + beta-Methylglucoside <=> D-glucose + methanol in the cytosol. beta-glucosidase (EC 3.2.1.21), encoded by 457395.6.peg.3511 or 457395.6.peg.619. MetaNetX MNXR94313.
- Maltose + Maltotetraose => D-glucose + maltopentaose in the cytosol. Amylomaltase (maltotetraose) (EC 2.4.1.25), encoded by 457395.6.peg.3173. MetaNetX MNXR94164.
- Maltose + maltopentaose => D-glucose + Maltohexaose in the cytosol. Amylomaltase (maltopentaose) (EC 2.4.1.25), encoded by 457395.6.peg.3173. MetaNetX MNXR94165.
- Maltose + Maltohexaose => D-glucose + maltoheptaose in the cytosol. Amylomaltase (maltohexaose) (EC 2.4.1.25), encoded by 457395.6.peg.3173. MetaNetX MNXR94166.
- cellobiose + H2O => 2 D-glucose in the cytosol. 1,4-beta-D-Glucan glucohydrolase (EC 3.2.1.21), encoded by 457395.6.peg.3511 or 457395.6.peg.619. MetaNetX MNXR6106.
- H2O + Sucrose 6-phosphate => D-Fructose + D-Glucose 6-phosphate in the cytosol. beta-fructofuranosidase (EC 3.2.1.26), encoded by 457395.6.peg.4358. MetaNetX MNXR82862.
- D-Glucose 6-phosphate + UDPglucose => H+ + alpha,alpha-Trehalose 6-phosphate + UDP in the cytosol. alpha,alpha-trehalose-phosphate synthase (UDP-forming) (EC 2.4.1.15), encoded by 457395.6.peg.2718. MetaNetX MNXR69996.
- H2O + alpha,alpha-Trehalose 6-phosphate => phosphate + Trehalose in the cytosol. trehalose-phosphatase (EC 3.1.3.12), encoded by 457395.6.peg.2718. MetaNetX MNXR5121.
- H2O + Trehalose => 2 D-glucose in the cytosol. Alpha, Alpha-Trehalase (EC 3.2.1.28), encoded by 457395.6.peg.2973 or 457395.6.peg.2973. KEGG R06103; MetaNetX MNXR95163.
- Glycogen + H+ + phosphate <=> D-Glucose 1-phosphate + glycogen(n-1) in the cytosol. Glycogen phosphorylase (EC 2.4.1.1), encoded by 457395.6.peg.2541.
- CTP + D-Glucose 1-phosphate + H+ <=> CDPglucose + Diphosphate in the cytosol. Glucose-1-phosphate cytidylyltransferase (EC 2.7.7.33), encoded by 457395.6.peg.2767. MetaNetX MNXR71287.
- H2O + Maltose => 2 D-glucose in the cytosol. Alpha-Glucosidase (EC 3.2.1.20), encoded by 457395.6.peg.1116 or 457395.6.peg.1333 or 457395.6.peg.3284 or 457395.6.peg.595 or 457395.6.peg.621 or 457395.6.peg.626 or 457395.6.peg.752. KEGG R00028; MetaNetX MNXR101350.
- Acetyl-CoA + Maltose <=> Acetyl-maltose + CoA in the cytosol. maltose O-acetyltransferase (EC 2.3.1.79), encoded by 457395.6.peg.2703 or 457395.6.peg.4623 or 457395.6.peg.89. MetaNetX MNXR3392.

Genes: 457395.6.peg.3173, 457395.6.peg.3511, 457395.6.peg.619, 457395.6.peg.4358, 457395.6.peg.2767, 457395.6.peg.2541, 457395.6.peg.1116, 457395.6.peg.1333, 457395.6.peg.3284, 457395.6.peg.595, 457395.6.peg.621, 457395.6.peg.626, 457395.6.peg.752, 457395.6.peg.2703, 457395.6.peg.4623, 457395.6.peg.89, 457395.6.peg.2718, 457395.6.peg.2973